Pathway: Valine, leucine and isoleucine degradation - Planococcus sp. 11815
KEGG pathway plao00280
Organism: Planococcus sp. 11815 (Prokaryotes > Bacteria > Bacilli > Planococcus)
The steps and any description are KEGG's general ones. This genome's genes are matched to them by orthology.
Only part of this genome's gene assignments is listed here.
Class: Metabolism > Amino acid metabolism

[Reactions]
4-Methyl-2-oxopentanoate + Thiamin diphosphate => 3-Methyl-1-hydroxybutyl-ThPP. 4-Methyl-2-oxopentanoate + Thiamin diphosphate <=> 3-Methyl-1-hydroxybutyl-ThPP + CO2 (R07601, EC 1.2.4.4). Catalysed by 2-oxoisovalerate dehydrogenase E1 component subunit beta: M1Q06_08065.
3-Methyl-1-hydroxybutyl-ThPP + Enzyme N6-(lipoyl)lysine <=> [Dihydrolipoyllysine-residue (2-methylpropanoyl)transferase] S-(3-methylbutanoyl)dihydrolipoyllysine + Thiamin diphosphate (R07602, EC 1.2.4.4). Catalysed by 2-oxoisovalerate dehydrogenase E1 component subunit beta: M1Q06_08065.
3-Methyl-2-oxobutanoic acid + Thiamin diphosphate => 2-Methyl-1-hydroxypropyl-ThPP. 3-Methyl-2-oxobutanoic acid + Thiamin diphosphate <=> 2-Methyl-1-hydroxypropyl-ThPP + CO2 (R07599, EC 1.2.4.4). Catalysed by 2-oxoisovalerate dehydrogenase E1 component subunit beta: M1Q06_08065.
2-Methyl-1-hydroxypropyl-ThPP + Enzyme N6-(lipoyl)lysine <=> [Dihydrolipoyllysine-residue (2-methylpropanoyl)transferase] S-(2-methylpropanoyl)dihydrolipoyllysine + Thiamin diphosphate (R07600, EC 1.2.4.4). Catalysed by 2-oxoisovalerate dehydrogenase E1 component subunit beta: M1Q06_08065.
(S)-3-Methyl-2-oxopentanoic acid + Thiamin diphosphate => 2-Methyl-1-hydroxybutyl-ThPP. (S)-3-Methyl-2-oxopentanoic acid + Thiamin diphosphate <=> 2-Methyl-1-hydroxybutyl-ThPP + CO2 (R07603, EC 1.2.4.4). Catalysed by 2-oxoisovalerate dehydrogenase E1 component subunit beta: M1Q06_08065.
Enzyme N6-(lipoyl)lysine + 2-Methyl-1-hydroxybutyl-ThPP => [Dihydrolipoyllysine-residue (2-methylpropanoyl)transferase] S-(2-methylbutanoyl)dihydrolipoyllysine + Thiamin diphosphate. 2-Methyl-1-hydroxybutyl-ThPP + Enzyme N6-(lipoyl)lysine <=> [Dihydrolipoyllysine-residue (2-methylpropanoyl)transferase] S-(2-methylbutanoyl)dihydrolipoyllysine + Thiamin diphosphate (R07604, EC 1.2.4.4). Catalysed by 2-oxoisovalerate dehydrogenase E1 component subunit beta: M1Q06_08065.
